Drug metabolism - cytochrome P450 in Bacteroides cellulosilyticus (metagenomic species pangenome msp_0003)
Subsystem of Gut microbiome atlas model msp_0003, a genome-scale metabolic model of Bacteroides cellulosilyticus (metagenomic species pangenome msp_0003). It holds 5 reactions.
The model file names no subsystems; reactions are grouped by the subsystem or pathway that their identifiers have in BiGG, VMH, KEGG or MetaCyc, so a group may be only a fragment of its pathway.

1. aldophosphamide:glutathione R-transferase (rxn11808), EC 2.5.1.18
   GSH + Aldophosphamide <-> H2O + 4-Glutathionyl cyclophosphamide  (cytosol)

2. alcophosphamide:NAD+ oxidoreductase (rxn11809), EC 1.1.1.1
   NADH + H+ + Aldophosphamide <-> NAD + Alcophosphamide  (cytosol)

3. 2-phenyl-1,3-propanediol monocarbamate:NAD+ oxidoreductase (rxn11834), EC 1.1.1.1
   NADH + H+ + 3-Carbamoyl-2-phenylpropionaldehyde -> NAD + 2-Phenyl-1,3-propanediol monocarbamate  (cytosol)

4. 4-hydroxy-5-phenyltetrahydro-1,3-oxazin-2-one:NAD+ oxidoreductase (rxn11838), EC 1.1.1.1
   NADH + H+ + 5-Phenyl-1,3-oxazinane-2,4-dione -> NAD + 4-Hydroxy-5-phenyltetrahydro-1,3-oxazin-2-one  (cytosol)

5. Monoethylglycinexylidide amidohydrolase (rxn12033), EC 3.1.1.1
   H2O + Monoethylglycinexylidide <-> H+ + 2,6-DMA + N-Ethylglycine  (cytosol)